One subsystem of AGORA2 Escherichia coli O111 H8 str CFSAN001632, a genome-scale metabolic model of Escherichia coli O111 H8 str CFSAN001632, version 2.01: 576 reactions and 106 genes.

1. Demand for ATP, Cytosolic
   ATP + H2O => ADP + H+ + phosphate  (cytosol)
   MetaNetX MNXR892

2. DNA replication
   => DNA replication  (cytosol)
   Genes: unknown genes and CFSAN001632_RS18850 and (CFSAN001632_RS22515 or CFSAN001632_RS09545 or CFSAN001632_RS14355 or CFSAN001632_RS06570) and unknown gene and CFSAN001632_RS05930 and unknown gene and CFSAN001632_RS23375 and CFSAN001632_RS01900 and CFSAN001632_RS05030 and CFSAN001632_RS19060 and CFSAN001632_RS00200 and CFSAN001632_RS05920 and CFSAN001632_RS15115 and unknown gene and CFSAN001632_RS24980 and unknown genes and CFSAN001632_RS19020 and CFSAN001632_RS22275 and CFSAN001632_RS17245 and CFSAN001632_RS05935 and CFSAN001632_RS10620

3. Protein biosynthesis
   => Protein biosynthesis  (cytosol)
   Genes: CFSAN001632_RS10265 and CFSAN001632_RS05595 and CFSAN001632_RS18100 and CFSAN001632_RS02625 and CFSAN001632_RS20680 and CFSAN001632_RS12105 and CFSAN001632_RS16745 and unknown gene and CFSAN001632_RS22090 and CFSAN001632_RS18055 and CFSAN001632_RS18110 and CFSAN001632_RS18065 and CFSAN001632_RS00180 and CFSAN001632_RS00275 and unknown gene and CFSAN001632_RS18150 and CFSAN001632_RS01580 and CFSAN001632_RS06160 and CFSAN001632_RS19995 and (CFSAN001632_RS04285 or CFSAN001632_RS06240) and CFSAN001632_RS18155 and CFSAN001632_RS13050 and CFSAN001632_RS13605 and CFSAN001632_RS05600 and CFSAN001632_RS16255 and unknown gene and CFSAN001632_RS18075 and CFSAN001632_RS20185 and CFSAN001632_RS13590 and CFSAN001632_RS18070 and CFSAN001632_RS18135 and CFSAN001632_RS18170 and CFSAN001632_RS10260 and CFSAN001632_RS25645 and CFSAN001632_RS25450 and CFSAN001632_RS18145 and CFSAN001632_RS18095 and CFSAN001632_RS23385 and CFSAN001632_RS18080 and CFSAN001632_RS18140 and unknown gene and CFSAN001632_RS17820 and CFSAN001632_RS10245 and CFSAN001632_RS10250 and CFSAN001632_RS18025 and CFSAN001632_RS18125 and CFSAN001632_RS18175 and CFSAN001632_RS18085 and CFSAN001632_RS00985 and CFSAN001632_RS18060 and CFSAN001632_RS08915 and CFSAN001632_RS05940 and CFSAN001632_RS18190 and CFSAN001632_RS18115 and CFSAN001632_RS18090 and CFSAN001632_RS18225 and CFSAN001632_RS07710 and CFSAN001632_RS11095 and (CFSAN001632_RS18165 or CFSAN001632_RS07795) and CFSAN001632_RS18130 and CFSAN001632_RS12110 and CFSAN001632_RS18020 and CFSAN001632_RS18180 and CFSAN001632_RS14060 and CFSAN001632_RS13595 and CFSAN001632_RS06145 and CFSAN001632_RS00970 and CFSAN001632_RS25455 and CFSAN001632_RS10240 and CFSAN001632_RS22100 and CFSAN001632_RS22095 and CFSAN001632_RS24930 and (CFSAN001632_RS07800 or CFSAN001632_RS05025 or CFSAN001632_RS22875) and CFSAN001632_RS25640 and CFSAN001632_RS18105 and CFSAN001632_RS18120 and CFSAN001632_RS18855

4. RNA transcription
   => RNA transcription  (cytosol)
   Genes: CFSAN001632_RS05945 and CFSAN001632_RS11365 and unknown genes and CFSAN001632_RS06155 and CFSAN001632_RS18900 and CFSAN001632_RS18845 and CFSAN001632_RS18185 and CFSAN001632_RS22085 and CFSAN001632_RS02340 and unknown gene and CFSAN001632_RS22080 and CFSAN001632_RS16725

Boundary reactions, cytosol, leaves the system: 4-Hydroxy-benzyl alcohol; 5-deoxyribose; 5-Methylthio-D-ribose; S-Adenosyl-4-methylthio-2-oxobutanoate; glycolaldehyde; Hydroquinone; Sodium; Biotin; 5-Deoxyadenosine; glycine betaine; KDO(2)-lipid IV(A) with laurate; [ThiS protein].

Boundary reactions, cytosol, both ways: 4,5-dihydroxy-2,3-pentanedione; Produced biomass; 5,6-Dimethylbenzimidazole; Sulfur; Thiocarboxy-[ThiS protein].

Boundary reactions, extracellular space, both ways: 1,5-Diaminopentane; 1-hydroxy S-ibuprofen; 1-hydroxy S-ibuprofen-glucuronide; 1-OH-midazolam-glucuronide; 1-OH-midazolam; 2-Dehydro-3-deoxy-D-gluconate; 2-Demethylmenaquinone 8; 2-hydroxy-atorvastatin-acid / ortho-hydroxy-atorvastatin acid; 2-hydroxy-atorvastatin-acyl-glucuronide; 2-hydroxy-atorvastatin-lactone / ortho-hydroxy-atorvastatin lactone; 2-hydroxy-atorvastatin-lactone-glucuronide; 2-hydroxy-S-ibuprofen; 2-hydroxy S-ibuprofen-glucuronide; 2-Oxobutanoate; 2-Hydroxycarbamazepine; 2-Hydroxy Carbamazepine Glucuronide; 2-Hydroxymetronidazole; 2-Hydroxymetronidazole Glucuronide; (3,4-dihydroxyphenyl)acetate; L-dopa; 3-hydroxy S-ibuprofen; 3-hydroxy S-ibuprofen-glucuronide; 3-Hydroxyphenylacetate; 3-methoxy-acetaminophen; 3-Hydroxycarbamazepine; 3-Hydroxy Carbamazepine Glucuronide; 3-Hydroxydesloratadine; 3-Hydroxydesloratadine Glucuronide; 3-Hydroxy N-Desethylamiodarone (3-Hydroxy_MDEA) (M8); 3-Hydroxy N-Desethylamiodarone Glucuronide (3-Hydroxy_MDEA_Glc) (M15); 3-Hydroxymorphinan; 3-Hydroxymorphinan O-Glucuronide; 4-Aminobutanoate; 4-Aminobenzoate; 4-Dehydroxytempol; 4-Dehydroxytempol 1-O-Glucuronide; 4-OH-midazolam-glucuronide; 4-Hydroxydiclofenac; 4-Hydroxydiclofenac Glucuronide; 4-Hydroxybenzyl Ketoprofen; 4-Hydroxybenzyl Ketoprofen Glucuronide; 4-Hydroxy Levamisole (M1); 4-Hydroxy Levamisole Glucuronide; 4-Hydroxymethamphetamine; 4-Hydroxymethamphetamine Glucuronide; 4-Hydroxypropanolol; 4-Hydroxypropranolol Glucuronide; 4-Hydroxytriazolam; 4-Hydroxy Triazolam Glucuronide; 4-Hydroxyvoriconazole; 4-Hydroxyvoriconazole Glucuronide; 4-OH-midazolam; 5-Aminosalicylic Acid (Mesalamine); 5-Fluorouracil; 5-Methyltetrahydrofolate; 5-Hydroxy-Sulfapyridine; 5-Hydroxy-Sulfapyridine-O-Glucuronide; 5-hydroxy-fluvastatin; 5-hydroxy-fluvastatin-glucuronide; 6-beta-OH-gliclazide; 6-beta-OH-gliclazide-glucuronide; 6-hydroxy-fluvastatin; 6-hydroxy-fluvastatin-glucuronide; 7-Aminoclonazepam; 7-beta-OH-gliclazide; 7-beta-OH-gliclazide-glucuronide; 7-Dehydrochenodeoxycholate; 3alpha,12alpha-Dihydroxy-7-oxo-5beta-cholanate; 7-hydroxy-Efavirenz; 7-hydroxy-Efavirenz Glucuronide; 8,14-Dihydroxyefavirenz; 8,14-Dihydroxyefavirenz Glucuronide; 8-hydroxy-Efavirenz; 8-hydroxy-Efavirenz Glucuronide; chenodeoxycholate; L-cysteate(1-); N-Hydroxylated Phenacetin; N-Hydroxylated Phenacetin Glucuronide; R-6-Hydroxywarfarin; R-6-Hydroxywarfarin Glucuronate; R-7-Hydroxywarfarin; R-7-Hydroxy Warfarin Glucuronate; R-8-Hydroxywarfarin; R-8-Hydroxywarfarin Glucuronate; S-4-Hydroxywarfarin; S-4-Hydroxywarfarin Glucuronate; S-6-Hydroxywarfarin; S-6-Hydroxywarfarin Glucuronate; Acetate; N-Acetyl-5-Aminosalicylic Acid; Acetyl 4-Aminobenzoylglycine; Acetyl 4-Aminobenzoylglycine Glucuronide; Acetaldehyde; N-acetyl-D-glucosamine; N-Acetylisoniazid; acetaminophen/ paracetamol; Acetaminophen Glucuronide; Acetaminophen glucuronide; Adenosine; Adenosylcobalamin; 2-Oxoglutarate; D-alanine; L-alanine; L-alanyl-L-aspartate; L-alanyl-L-glutamine; L-alanyl-L-glutamate; L-alanylglycine; L-alanyl-L-histidine; L-alanyl-L-leucine; L-alanyl-L-threonine; Allantoin; 4-Hydroxyalprazolam; 4-Hydroxyalprazolam Glucuronide; Alpha-Hydroxyalprazolam; Alpha-Hydroxyalprazolam Glucuronide; Desmethylalfentanil (AM14); Desmethylalfentanil Glucuronide (AM14 Glucuronide); AM1c (cyclosporine); AM1c-glucuronide (cyclosporine); N-(4-Hydroxyphenyl)Propanamide (AM5); N-(4-Hydroxyphenyl)Propanamide Glucuronide (AM5 Glucuronide); Desmethylnoralfentanil (AM6); Desmethylnoralfentanil Glucuronide (AM6 Glucuronide); Amiodarone; Carboxylamiodarone (M12); Carboxylamiodarone Glucuronide (M19); Amiodarone Glucuronide (M16); 4-Aminobenzoylglycine; 4-Aminobenzoylglycine Glucuronide; Oxidation Product Of M3 M6; Amantadine M6 Glucuronide; 7-Amino Nitrozepam; L-arabinose; Arbutin; L-arginine; L-asparagine; arsenite; arsenate; L-aspartate; atorvastatin-acid; atorvastatin-acyl-glucuronide / G2; atorvastatin-ether-glucuronide -G1; atorvastatin-lactone; atorvastatin-lactone-ether-glucuronide / G3; (Bis-(P-Hydroxyphenyl)-Pyridyl-2-Methane; Bis-(P-Hydroxy-Phenyl)-Pyridyl-2-Methane Glucuronide; BILR 355; BILR M10; BILR M12; BILR M14.

Boundary reactions, extracellular space, both ways: BILR M15; BILR M16; BILR M7; Bosentan; Bosentan Glucuronide; Biotin; butanesulfonate; benzoate; Benzoic Acid Glucuronide; Benzamide; calcium(2+); S-carboxy ibuprofen; S-carboxy ibuprofen glucuronide; Cob(I)alamin; Cob(II)alamin; Carbamazepine; Carbamazepine Glucuronide; Cadmium; CD6168; CD6168 Glucuronide; cellobiose; L-cysteinylglycine; Chloramphenicol; Chloramphenicol 3-Glucuronide; Choline; Cholate; Citrate; Chloride; Celecoxib; Carboxycelecoxib; Carboxycelecoxib Glucuronide; Celecoxib Glucuronide; Clopidogrel Carboxylic Acid; Clopidogrel Acyl-Beta-D-Glucuronide; Carbon dioxide; Co2+; L-Carnitine; cerivastatin-M1; cerivastatin-M23; cytosine; crotonobetaine; Cu2+; cerivastatin-M1-glucuronide; cerivastatin-M23-glucuronide; Cyanate; Cytidine; Clonazepam; Deaminated Amiodarone (M5); Deaminated Amiodarone Glucuronide (M14); 2-deoxyadenosine; Diclofenac; Diclofenac Acyl Glucuronide; Deoxycytidine; Di-N-Desethylamiodarone (DDEA); Di-N-Desethylamiodarone Glucuronide Conjugate (DDEA_Glc); Desmethylastemizole; Desmethylastemozole Glucuronide; Gemcitabine; 2,2-Difluorodeoxyuridine; Deoxyguanosine; 5,6-Dihydro-5-fluorouracil; 2,3-dihydroxicinnamic acid; 3-(2,3-Dihydroxyphenyl)propanoate; Digoxin; Digoxin 16-Glucuronide; Deoxyinosine; Deleobuvir; Deleobuvir Glucuronide; Dimethylamine; Dimethyl sulfide; Dimethyl sulfoxide; 5-O-Desmethyl Donepezil; 6-O-Desmethyldonepezil; Donepezil Metabolite M11; Donepezil Metabolite M12; Donepezil Metabolite M13; Donepezil Metabolite M14; Donepezil Metabolite M9; Etravarine Dihydroxylated (M4, M5, M6); Etravarine Dihydroxylated Glucuronide; Dihydroxyvoriconazole; Dihydroxyvoriconazole Glucuronide; Dopamine; 2-deoxy-D-ribose; Deoxyuridine; Dextrorphan; Dextrorphan O-Glucuronide; Efavirenz; Efavirenz Glucuronide; Eltrombopag; Eltrombopag Glucuronide (M2); Eltrombopag M3 (Glucuronide Conjugate); Eltrombopag M4 (Glucuronide Conjugate); Estradiol c; 17beta-estradiol 3-glucosiduronic acid; Estriol c; 16-Glucuronide-estriol; Estrone cytosol; estrone 3-glucosiduronic acid; Ethanolamine; ethanesulfonate; Ethanol; Ezetimibe; Ezetimibe Glucuronide; formaldehyde; 5-Fluorocytosine; Fe2+; Fe3+; Ferrichrome; Folate; Formate; D-Fructose; D-Fructuronate; L-Fucose 1-phosphate; Fumarate; fluvastatin; fluvstatin-glucuronide; des-isopropyl-dihydro-fluvastatin-tetranor; des-isopropyl-dihydro-fluvastatin-tetranor-glucuronide; D-Glucose 6-phosphate; D-Galactose; D-Galactarate; D-Galactonate; galactitol; D-Galacturonate; D-Glucosamine; gamma-butyrobetaine; glucuronide-conjugate of 3-methoxy-acetaminophen; D-glucose; D-gluconate; D-glucarate(2-); D-glucuronate; L-glutamine; Galantamine; Galantamine Glucuronide; L-glutamate; Glycine; Glycyl-L-asparagine; Glycyl-L-aspartate; glycine betaine; Glycerol; Glycerol 3-phosphate; glycolate; Gly-Cys; Glycyl-L-glutamine; Glycyl-L-glutamate; Glycylleucine; Glycyl-L-methionine; Glycylphenylalanine; Glycylproline.

Boundary reactions, extracellular space, both ways: Glycyl-L-tyrosine; Gemfibrozil; Gemfibrozil 1-O-Beta-Glucuronide; Gemfibrozil M1 (4-Ring Hydroxylated Metabolite); Gemfibrozil M2 (Benzyl Alcohol Metabolite); Gemfibrozil M3 (Benzoic Acid Metabolite); M3 Glucuronide; M2 Glucuronide; M1 Glucuronide; Guanosine; glucuronide-thiomethyl-acetaminophen conjugate; proton; Hydrogen; Water; Hexadecanoate (n-C16:0); hexanesulfonate; Hg2+; L-histidine; Hesperetin; Hesperetin 3,7-Diglucuronide; Hesperetin 3-O-Glucuronide (Aglycone Of Hesperidin); Hesperetin 3-O-Sulfate; Hesperetin 3-O-Glucuronide 7-Sulfate; Hesperetin 7-O-Glucuronide (Aglycone Of Hesperidin); Hesperetin 7-O-Sulfate; Hesperetin 7-O-Glucuronide 3-Sulfate; Hypoxanthine; ibuprofen-S; ibuprofen acyl glucuronide; L-Idonate; L-isoleucine; Indomethacin; Indomethacin Glucuronide; indole-3-acetate; Indole; Inosine; Indinavir; Indanyl Glucuronide M1; Isethionic acid; Isoniazid; Isosorbide 5-Mononitrate; Isosorbide 5-Mononitrate 2-Beta-D-Glucuronide; potassium; Ketoprofen (2-(3-Benzoylphenyl)Propionic Acid); Ketoprofen Glucuronide; D-lactate; L-lactate; Lactulose; Lactose; L-leucine; Losartan-E3174/ losartan-M6; Losartan; Losartan-N1-glucuronide; Losartan-M4 (glucuronide derivative); Losartan-N2-glucuronide / Losartan-M7; L-lysine; L-malate; Maltose; Maltohexaose; maltotriose; D-Mannose; D-Mannose 6-phosphate; mannotriose (beta-1,4); Midazolam; Midazolam Glucuronide; Midazolam-Glucuronide; Melibiose; methanol; D-Methionine; L-methionine; L-methionyl-L-alanine; L-methionine-R-sulfoxide; L-Methionine Sulfoxide; magnesium; Misonidazole; Misonidazole Glucuronide; Mn2+; D-Mannitol; 3-(n-Morpholino)Propanesulfonic Acid; Menaquinone 7; Menaquinone 8; Morphine; Morphine 3-Glucuronide; Morphine 6-Glucuronide; methanesulfonate; Metronidazole; Metronidazole Beta-D-Glucuronide; Sodium; Nicotinate; Nicotinamide; Nitrosochloramphenicol; Ammonium; NMN; Nitrite; Nitrate; Nisoldipine (M5); Nisoldipine (M5) Glucuronide; Norverapamil; Norverapamil Glucuronide; Nitrazepam, Benzalin, Neozepam; O2; octadecanoate (n-C18:0); O-Desmethylepigalantamine; O-Desmethylepigalantamine Glucuronide; O-Desmethylgalantamine; O-Desmethylgalantamine Glucuronide; Etravarine Monohydroxylated (M1, M2, M3); Etravarine Monohydroxylated Glucuronide (M7); P-Hydroxyphenobarbital; Phenobarbital O-Glucuronide; Ornithine; phenylacetate; Lead; p-Cresol; L-phenylalanine; Protoheme; p-hydroxyphenylpropionic acid; 3-(3-Hydroxyphenyl)Propionate Glucuronide; Phenacetin Glucuronide; hydrogenphosphate; Pimelate; (R)-Pantothenate; Propionate; Diphosphate; Phenylpropanoate; L-proline; Probenecid; Probenecid Acyl Beta-D-Glucuronide; Prontosil; Prontosil Glucuronide; Propranolol; Propranolol Glucuronide; Paroxetine Mi; Paroxetine Mii; Paroxetine Mii Glucuronide; Paroxetine Mi Glucuronide; Putrescine; pitavastatin; pitavastatin-glucuronide; pravastatin; pravastatin glucuronide; Pyridoxamine; Pyridoxal; Pyridoxine; Ubiquinone-8; R406; Lactam N-Glucuronide Of R406; R529; Glucuronide R529; R788 (Fostamatinib).

Boundary reactions, extracellular space, both ways: Regorafenib; regorafenib-N-ß-glucuronide; Repaglinide; Repaglinide Acyl-Beta-D-Glucuronide; D-ribose; Riboflavin; L-Rhamnose; SKF 104557 (N-Despropyl Ropinirole); SKF 104557 Carbamyl Glucuronide; SKF 96990; SKF 96990 Glucuronide; Hydroxy Ropinirole; SKF 89124 Glucuronide; rosuvastatin; rosuvastatin-glucuronide; Salicin; Sb-611855 (Intermediate Of M3); Sb_Y (Intermediate Of M4); D-glucitol; SCH 488128; SCH 57871; SCH 57871 Glucuronide; selenate; selenite; D-serine; L-serine; Nw 1689 (N-Dealkylated Safinamide); Nw 1689 Acyl Glucuronide; Sulfathiazole; Sulfathiazole Glucuronide; Siroheme; simvastatin-acyl-glucuronide; 2-Sulfamoylacetylphenol; 2-Sulfamoylacetylphenol Glucuronide; simvastatin dihydroxy acid form; SN-38; SN38 glucuronide; sulfate; Spermidine; Sulfinpyrazone; Sulfinpyrazone Glucuronide; Sulfinpyrazone Sulfone; Sulfinpyrazone Sulfone Glucuronide; Sitagliptin; Sitagliptin M3 (Ether Glucuronide Conjugate Of A Hydroxylated Derivative); Sitagliptin M4 (N-Carbomyl Glucuronide Conjugate); Succinate; Sucrose; sulfoacetate; D-Tagaturonate; N-(2-Methyl-3-Chlorophenyl)-Anthranilic Acid; Taurine; Troglitazone; Troglitazone Glucuronide; 5,6,7,8-Tetrahydrofolate; Thiamin; L-threonine; thiomethyl-sulphoxide-conjugate-acetaminophen; Thymidine; Tolfenamic Acid; Tolfenamic Acid 1A; Tolfenamic Acid 1B; Tolfenamic Acid 1X; Tolfenamic Acid 2; Tolfenamic Acid 2A; Tolfenamic Acid 3; Tolfenamic Acid 4; N-(2-Hydroxymethyl-3-Chlorophenyl)-Anthranilic Acid; N-(2-Hydroxymethyl-3-Chloro-4-Hydroxyphenyl)-Anthranilic Acid; N-(2-Formyl-3-Chlorophenyl) Anthranilic Acid; N-(2-Methyl-3- Chloro-4-Hydroxyphenyl)-Anthranilic Acid; Tolfenamic Acid M4A; N-(2-Methyl-3-Chloro-5-Hydroxyphenyl)-Anthranilic Acid; Tolfenamic Acid M5A; Tolfenamic Acid M5B; N-(2-Carboxy-3-Chlorophenyl)-Anthranilic Acid; N-(2-Methyl-3-Chloro-4-Metoxyphenyl)-Anthranilic Acid; Telmisartan; Telmisartan Glucuronide; trimethylamine; thiomethyl-conjugate-acetaminophen; Trimethylamine N-oxide; Tolcapone; Tolcapone N-Acetyl Amino Metabolite; Tolcapone N-Acetyl Amino Glucuronide; Tolcapone Amine Derivative; Tolcapone Amine Glucuronide; Tolcapone 3-Beta-D-Glucuronide; Tempol 1-O-Glucuronide And 4-O-Glucoside; Tempol 4-O-Glucoside; Tempol 4-O-Glucuronide; Tempol Hydroxylamine; Trehalose; L-tryptophan; thiomethyl-sulphoxide-acetaminophen-glucuronide; thiosulfate(2-); tetradecanoate (n-C14:0); L-tyrosine; uracil; Uridine; L-valine; Xanthine; xanthosine; aldehydo-D-xylose; Zinc.

Subsystem: Exchange/demand reaction